Cysteine and methionine metabolism in an organism or community that the file does not name
Subsystem of BIN_10 (joshamilton/Hamilton_acI_2017), a genome-scale metabolic model of an organism or community that the file does not name. It holds 11 reactions and 11 genes.
The model file names no subsystems; reactions are grouped by the subsystem or pathway that their identifiers have in BiGG, VMH, KEGG or MetaCyc, so a group may be only a fragment of its pathway.

- methylthioribose-1-phosphate ⇌ methylthioribulose-1-phosphate in the cytosol. 5-Methylthio-5-deoxy-D-ribose-1-phosphate ketol-isomerase (EC 5.3.1.23), encoded by BIN_10_CDS_527 or BIN_10_CDS_1635.
- L-Serine → O-Acetyl-L-serine in the cytosol. serine O-acetyltransferase (EC 2.3.1.30), encoded by BIN_10_CDS_1175.
- O-Acetyl-L-serine → Acetate + L-Cysteine in the cytosol. O3-Acetyl-L-serine acetate-lyase (adding hydrogen sulfide) (EC 2.5.1.47, 2.5.1.65), encoded by BIN_10_CDS_1174 or BIN_10_CDS_68.
- L-Homoserine → O-Acetyl-L-homoserine in the cytosol. Acetyl-CoA:L-homoserine O-acetyltransferase (EC 2.3.1.31), encoded by BIN_10_CDS_1652.
- H2S2O3 + O-Acetyl-L-homoserine + trdrd → Acetate + Homocysteine + trdox in the cytosol. O-Acetyl-L-homoserine acetate-lyase (adding methanethiol), encoded by BIN_10_CDS_1651.
- Homocysteine ⇌ L-Methionine in the cytosol. 5-Methyltetrahydrofolate:L-homocysteine S-methyltransferase (EC 2.1.1.13), encoded by BIN_10_CDS_2143.
- ATP + L-Methionine → S-Adenosyl-L-methionine in the cytosol. ATP:L-methione S-adenosyltransferase (EC 2.5.1.6), encoded by BIN_10_CDS_2167.
- L-Methionine + trdox ⇌ L-Methionine S-oxide + trdrd in the cytosol. L-methionine:oxidized-thioredoxin S-oxidoreductase (EC 1.8.4.13, 1.8.4.14), encoded by BIN_10_CDS_1858.
- S-Adenosyl-homocysteine ⇌ Homocysteine + Adenosine in the cytosol. S-Adenosyl-L-homocysteine hydrolase (EC 3.3.1.1), encoded by BIN_10_CDS_1848.
- O-Acetyl-L-homoserine → Acetate + Homocysteine in the cytosol. O-Acetyl-L-homoserine acetate-lyase (adding methanethiol) (EC 2.5.1.49, 4.2.99.10), encoded by BIN_10_CDS_1651.
- O-Succinyl-L-homoserine → Succinate + Homocysteine in the cytosol. O-Succinyl-L-homoserine succinate-lyase (adding cysteine) (EC 2.5.1.-, 2.5.1.48), encoded by BIN_10_CDS_1651.